A. niger genome-scale model (spabinger/memosys): Biosynthesis of Galactocerebroside
Organism: Saccharomyces cerevisiae
3 reactions.

- Cerebrin 2(comp. A) + UDPgalactose → Galactosylceramide(Comp. A) + UDP in the cytoplasm. 2-hydroxyacylsphingosine 1-beta-galactosyltransferase (EC 2.4.1.45), no gene assigned.
- 0.5 Galactosylceramide(Comp. A) + 0.5 Galactosylceramide(Comp. B) → Galactosylceramide in the cytoplasm. Artifical reaction, no gene assigned.
- Cerebrin 2(comp. B) + UDPgalactose → Galactosylceramide(Comp. B) + UDP in the cytoplasm. 2-hydroxyacylsphingosine 1-beta-galactosyltransferase (EC 2.4.1.45), no gene assigned.